One subsystem of Model Exported from COBRA Toolbox (emilpaulitz/PCM), a genome-scale metabolic model of an organism or community that the file does not name: 3 reactions and 2 genes.

- NADPH + H+, proton + Dihydrogeranylgeranyl diphosphate -> NADP+ + Tetrahydrogeranylgeranyl diphosphate in the chloroplast. tetrahydrogeranylgeranyl-diphosphate:NADP+ oxidoreductase (EC 1.3.1.-), encoded by lcl_AYRZ02000003.1_prot_PHT87798.1_2677 or lcl_AYRZ02000003.1_prot_PHT88351.1_3230. Imported from aragem model, gpr from Uniprot
- NADPH + Tetrahydrogeranylgeranyl diphosphate -> NADP+ + 2 H+, proton + [PR010401] Phytyl_diphosphate in the chloroplast. phytyl-diphosphate:NADP+ oxidoreductase (EC 1.3.1.-), encoded by lcl_AYRZ02000003.1_prot_PHT87798.1_2677 or lcl_AYRZ02000003.1_prot_PHT88351.1_3230. Imported from aragem model, gpr from Uniprot
- NADPH + 4 H+, proton + Geranylgeranyl_diphosphate -> NADP+ + Dihydrogeranylgeranyl diphosphate in the chloroplast. dihydrogeranylgeranyl-diphosphate:NADP+ oxidoreductase (EC 1.3.1.-), encoded by lcl_AYRZ02000003.1_prot_PHT87798.1_2677 or lcl_AYRZ02000003.1_prot_PHT88351.1_3230. Imported from aragem model, gpr from Uniprot

Genes: lcl_AYRZ02000003.1_prot_PHT87798.1_2677, lcl_AYRZ02000003.1_prot_PHT88351.1_3230

Subsystem: MetaCyc:phytyl diphosphate biosynthesis